A KEGG organism pathway
Organism: Chlamydotis macqueenii (Macqueen's bustard) (Eukaryotes > Animals > Birds > other Neoaves) (part 1 of 11)
Genes are placed on KEGG's reference pathway by orthology. The organism may not use every step.

[Reaction sequence 1]
1. Palmitoyl-CoA <=> trans-Hexadec-2-enoyl-CoA. Palmitoyl-CoA + FAD <=> trans-Hexadec-2-enoyl-CoA + FADH2 (R01279, EC 1.3.3.6, 1.3.8.7, 1.3.8.8). Catalysed by acyl-CoA oxidase: ACOX3 (104482711), ACOX1 (104484449); acyl-CoA dehydrogenase: ACADM (104485321); long-chain-acyl-CoA dehydrogenase: ACADL (104473694).
2. trans-Hexadec-2-enoyl-CoA <=> (S)-3-Hydroxyhexadecanoyl-CoA. (S)-3-Hydroxyhexadecanoyl-CoA <=> trans-Hexadec-2-enoyl-CoA + H2O (R04738, EC 4.2.1.17). Catalysed by enoyl-CoA hydratase / 3-hydroxyacyl-CoA dehydrogenase / 3,2-trans-enoyl-CoA isomerase: EHHADH (104474898); enoyl-CoA hydratase / long-chain 3-hydroxyacyl-CoA dehydrogenase: HADHA (104475950).
3. (S)-3-Hydroxyhexadecanoyl-CoA <=> 3-Oxopalmitoyl-CoA. (S)-3-Hydroxyhexadecanoyl-CoA + NAD+ <=> 3-Oxopalmitoyl-CoA + NADH + H+ (R04737, EC 1.1.1.211, 1.1.1.35). Catalysed by enoyl-CoA hydratase / 3-hydroxyacyl-CoA dehydrogenase / 3,2-trans-enoyl-CoA isomerase: EHHADH; enoyl-CoA hydratase / long-chain 3-hydroxyacyl-CoA dehydrogenase: HADHA.
4. 3-Oxopalmitoyl-CoA <=> Tetradecanoyl-CoA + Acetyl-CoA. Tetradecanoyl-CoA + Acetyl-CoA <=> CoA + 3-Oxopalmitoyl-CoA (R03991, EC 2.3.1.16). Catalysed by acetyl-CoA acyltransferase 2: ACAA2 (104479179); acetyl-CoA acyltransferase: HADHB (104475942); acetyl-CoA acyltransferase 1: ACAA1 (104476464).
5. Tetradecanoyl-CoA <=> trans-Tetradec-2-enoyl-CoA. Tetradecanoyl-CoA + FAD <=> trans-Tetradec-2-enoyl-CoA + FADH2 (R03990, EC 1.3.3.6, 1.3.8.7, 1.3.8.8). Catalysed by acyl-CoA oxidase: ACOX3, ACOX1; acyl-CoA dehydrogenase: ACADM; long-chain-acyl-CoA dehydrogenase: ACADL.
6. trans-Tetradec-2-enoyl-CoA <=> (S)-3-Hydroxytetradecanoyl-CoA. (S)-3-Hydroxytetradecanoyl-CoA <=> trans-Tetradec-2-enoyl-CoA + H2O (R04740, EC 4.2.1.17). Catalysed by enoyl-CoA hydratase / 3-hydroxyacyl-CoA dehydrogenase / 3,2-trans-enoyl-CoA isomerase: EHHADH; enoyl-CoA hydratase / long-chain 3-hydroxyacyl-CoA dehydrogenase: HADHA.
7. (S)-3-Hydroxytetradecanoyl-CoA <=> 3-Oxotetradecanoyl-CoA. (S)-3-Hydroxytetradecanoyl-CoA + NAD+ <=> 3-Oxotetradecanoyl-CoA + NADH (R04739, EC 1.1.1.211, 1.1.1.35). Catalysed by enoyl-CoA hydratase / 3-hydroxyacyl-CoA dehydrogenase / 3,2-trans-enoyl-CoA isomerase: EHHADH; enoyl-CoA hydratase / long-chain 3-hydroxyacyl-CoA dehydrogenase: HADHA.
8. 3-Oxotetradecanoyl-CoA <=> Lauroyl-CoA + Acetyl-CoA. Lauroyl-CoA + Acetyl-CoA <=> CoA + 3-Oxotetradecanoyl-CoA (R03858, EC 2.3.1.16). Catalysed by acetyl-CoA acyltransferase 2: ACAA2; acetyl-CoA acyltransferase: HADHB; acetyl-CoA acyltransferase 1: ACAA1.
9. Lauroyl-CoA <=> 2-trans-Dodecenoyl-CoA. Lauroyl-CoA + FAD <=> 2-trans-Dodecenoyl-CoA + FADH2 (R03857, EC 1.3.3.6, 1.3.8.7, 1.3.8.8). Catalysed by acyl-CoA oxidase: ACOX3, ACOX1; acyl-CoA dehydrogenase: ACADM; long-chain-acyl-CoA dehydrogenase: ACADL.
10. 2-trans-Dodecenoyl-CoA <=> (S)-3-Hydroxydodecanoyl-CoA. (S)-3-Hydroxydodecanoyl-CoA <=> 2-trans-Dodecenoyl-CoA + H2O (R04170, EC 4.2.1.17). Catalysed by enoyl-CoA hydratase / 3-hydroxyacyl-CoA dehydrogenase / 3,2-trans-enoyl-CoA isomerase: EHHADH; enoyl-CoA hydratase / long-chain 3-hydroxyacyl-CoA dehydrogenase: HADHA.
11. (S)-3-Hydroxydodecanoyl-CoA <=> 3-Oxododecanoyl-CoA. (S)-3-Hydroxydodecanoyl-CoA + NAD+ <=> 3-Oxododecanoyl-CoA + NADH + H+ (R04741, EC 1.1.1.211, 1.1.1.35). Catalysed by enoyl-CoA hydratase / 3-hydroxyacyl-CoA dehydrogenase / 3,2-trans-enoyl-CoA isomerase: EHHADH; enoyl-CoA hydratase / long-chain 3-hydroxyacyl-CoA dehydrogenase: HADHA.
12. 3-Oxododecanoyl-CoA <=> Decanoyl-CoA + Acetyl-CoA. Decanoyl-CoA + Acetyl-CoA <=> CoA + 3-Oxododecanoyl-CoA (R04742, EC 2.3.1.16). Catalysed by acetyl-CoA acyltransferase 2: ACAA2; acetyl-CoA acyltransferase: HADHB; acetyl-CoA acyltransferase 1: ACAA1.
13. Decanoyl-CoA <=> trans-Dec-2-enoyl-CoA. Decanoyl-CoA + FAD <=> trans-Dec-2-enoyl-CoA + FADH2 (R04754, EC 1.3.3.6, 1.3.8.7, 1.3.8.8). Catalysed by acyl-CoA oxidase: ACOX3, ACOX1; acyl-CoA dehydrogenase: ACADM; long-chain-acyl-CoA dehydrogenase: ACADL.
14. trans-Dec-2-enoyl-CoA <=> (S)-Hydroxydecanoyl-CoA. (S)-Hydroxydecanoyl-CoA <=> trans-Dec-2-enoyl-CoA + H2O (R04744, EC 4.2.1.17). Catalysed by enoyl-CoA hydratase / 3-hydroxyacyl-CoA dehydrogenase / 3,2-trans-enoyl-CoA isomerase: EHHADH; enoyl-CoA hydratase / long-chain 3-hydroxyacyl-CoA dehydrogenase: HADHA.
15. (S)-Hydroxydecanoyl-CoA <=> 3-Oxodecanoyl-CoA. (S)-Hydroxydecanoyl-CoA + NAD+ <=> 3-Oxodecanoyl-CoA + NADH + H+ (R04743, EC 1.1.1.211, 1.1.1.35). Catalysed by enoyl-CoA hydratase / 3-hydroxyacyl-CoA dehydrogenase / 3,2-trans-enoyl-CoA isomerase: EHHADH; enoyl-CoA hydratase / long-chain 3-hydroxyacyl-CoA dehydrogenase: HADHA.
16. 3-Oxodecanoyl-CoA <=> Octanoyl-CoA + Acetyl-CoA. Octanoyl-CoA + Acetyl-CoA <=> CoA + 3-Oxodecanoyl-CoA (R03778, EC 2.3.1.16). Catalysed by acetyl-CoA acyltransferase 2: ACAA2; acetyl-CoA acyltransferase: HADHB; acetyl-CoA acyltransferase 1: ACAA1.
17. Octanoyl-CoA <=> trans-Oct-2-enoyl-CoA. Octanoyl-CoA + FAD <=> trans-Oct-2-enoyl-CoA + FADH2 (R03777, EC 1.3.3.6, 1.3.8.7, 1.3.8.8). Catalysed by acyl-CoA oxidase: ACOX3, ACOX1; acyl-CoA dehydrogenase: ACADM; long-chain-acyl-CoA dehydrogenase: ACADL.
18. trans-Oct-2-enoyl-CoA <=> (S)-3-Hydroxyoctanoyl-CoA. (S)-3-Hydroxyoctanoyl-CoA <=> trans-Oct-2-enoyl-CoA + H2O (R04746, EC 4.2.1.17). Catalysed by enoyl-CoA hydratase / 3-hydroxyacyl-CoA dehydrogenase / 3,2-trans-enoyl-CoA isomerase: EHHADH; enoyl-CoA hydratase / long-chain 3-hydroxyacyl-CoA dehydrogenase: HADHA.
19. (S)-3-Hydroxyoctanoyl-CoA <=> 3-Oxooctanoyl-CoA. (S)-3-Hydroxyoctanoyl-CoA + NAD+ <=> 3-Oxooctanoyl-CoA + NADH + H+ (R04745, EC 1.1.1.211, 1.1.1.35). Catalysed by enoyl-CoA hydratase / 3-hydroxyacyl-CoA dehydrogenase / 3,2-trans-enoyl-CoA isomerase: EHHADH; enoyl-CoA hydratase / long-chain 3-hydroxyacyl-CoA dehydrogenase: HADHA.
20. 3-Oxooctanoyl-CoA <=> Hexanoyl-CoA + Acetyl-CoA. Hexanoyl-CoA + Acetyl-CoA <=> CoA + 3-Oxooctanoyl-CoA (R04747, EC 2.3.1.16). Catalysed by acetyl-CoA acyltransferase 2: ACAA2; acetyl-CoA acyltransferase: HADHB; acetyl-CoA acyltransferase 1: ACAA1.
21. Hexanoyl-CoA <=> trans-Hex-2-enoyl-CoA. Hexanoyl-CoA + FAD <=> trans-Hex-2-enoyl-CoA + FADH2 (R04751, EC 1.3.3.6, 1.3.8.1, 1.3.8.5, 1.3.8.7, 1.3.8.8). Catalysed by acyl-CoA oxidase: ACOX3, ACOX1; butyryl-CoA dehydrogenase: ACADS (104480352); acyl-CoA dehydrogenase: ACADM; long-chain-acyl-CoA dehydrogenase: ACADL; short-chain 2-methylacyl-CoA dehydrogenase: ACADSB (104479436).
22. trans-Hex-2-enoyl-CoA <=> (S)-Hydroxyhexanoyl-CoA. (S)-Hydroxyhexanoyl-CoA <=> trans-Hex-2-enoyl-CoA + H2O (R04749, EC 4.2.1.17). Catalysed by enoyl-CoA hydratase / 3-hydroxyacyl-CoA dehydrogenase / 3,2-trans-enoyl-CoA isomerase: EHHADH; enoyl-CoA hydratase / long-chain 3-hydroxyacyl-CoA dehydrogenase: HADHA.
23. (S)-Hydroxyhexanoyl-CoA <=> 3-Oxohexanoyl-CoA. (S)-Hydroxyhexanoyl-CoA + NAD+ <=> 3-Oxohexanoyl-CoA + NADH + H+ (R04748, EC 1.1.1.211, 1.1.1.35). Catalysed by enoyl-CoA hydratase / 3-hydroxyacyl-CoA dehydrogenase / 3,2-trans-enoyl-CoA isomerase: EHHADH; enoyl-CoA hydratase / long-chain 3-hydroxyacyl-CoA dehydrogenase: HADHA.
24. 3-Oxohexanoyl-CoA <=> Butanoyl-CoA + Acetyl-CoA. Acetyl-CoA + Butanoyl-CoA <=> CoA + 3-Oxohexanoyl-CoA (R01177, EC 2.3.1.16, 2.3.1.9). Catalysed by acetyl-CoA C-acetyltransferase: ACAT2 (104476749), ACAT1 (104478866); acetyl-CoA acyltransferase 2: ACAA2; acetyl-CoA acyltransferase: HADHB; acetyl-CoA acyltransferase 1: ACAA1.
25. Butanoyl-CoA <=> Crotonoyl-CoA. Butanoyl-CoA + FAD <=> FADH2 + Crotonoyl-CoA (R01175, EC 1.3.3.6, 1.3.8.1, 1.3.8.7). Catalysed by acyl-CoA oxidase: ACOX3, ACOX1; butyryl-CoA dehydrogenase: ACADS; acyl-CoA dehydrogenase: ACADM; short-chain 2-methylacyl-CoA dehydrogenase: ACADSB.
26. Crotonoyl-CoA <=> (S)-3-Hydroxybutanoyl-CoA. (S)-3-Hydroxybutanoyl-CoA <=> Crotonoyl-CoA + H2O (R03026, EC 4.2.1.17). Catalysed by enoyl-CoA hydratase / 3-hydroxyacyl-CoA dehydrogenase / 3,2-trans-enoyl-CoA isomerase: EHHADH; enoyl-CoA hydratase / long-chain 3-hydroxyacyl-CoA dehydrogenase: HADHA.
27. (S)-3-Hydroxybutanoyl-CoA <=> Acetoacetyl-CoA. (S)-3-Hydroxybutanoyl-CoA + NAD+ <=> Acetoacetyl-CoA + NADH + H+ (R01975, EC 1.1.1.35). Catalysed by enoyl-CoA hydratase / 3-hydroxyacyl-CoA dehydrogenase / 3,2-trans-enoyl-CoA isomerase: EHHADH.
28. Acetoacetyl-CoA <=> Acetyl-CoA. 2 Acetyl-CoA <=> CoA + Acetoacetyl-CoA (R00238, EC 2.3.1.16, 2.3.1.9). Catalysed by acetyl-CoA C-acetyltransferase: ACAT2, ACAT1; acetyl-CoA acyltransferase 2: ACAA2; acetyl-CoA acyltransferase: HADHB; acetyl-CoA acyltransferase 1: ACAA1.

[Reaction sequence 2]
1. Acyl-CoA + Acetyl-CoA => 3-Oxoacyl-CoA. Acyl-CoA + Acetyl-CoA <=> CoA + 3-Oxoacyl-CoA (R00391, EC 2.3.1.16). Catalysed by acetyl-CoA acyltransferase 2: ACAA2; acetyl-CoA acyltransferase: HADHB.
2. 3-Oxoacyl-CoA => (3S)-3-Hydroxyacyl-CoA. (3S)-3-Hydroxyacyl-CoA + NAD+ <=> 3-Oxoacyl-CoA + NADH + H+ (R01778, EC 1.1.1.211). Catalysed by enoyl-CoA hydratase / long-chain 3-hydroxyacyl-CoA dehydrogenase: HADHA.
3. (3S)-3-Hydroxyacyl-CoA => trans-2,3-Dehydroacyl-CoA. (3S)-3-Hydroxyacyl-CoA <=> trans-2,3-Dehydroacyl-CoA + H2O (R02685, EC 4.2.1.17). Catalysed by enoyl-CoA hydratase / long-chain 3-hydroxyacyl-CoA dehydrogenase: HADHA.
4. trans-2,3-Dehydroacyl-CoA => Acyl-CoA. Acyl-CoA + NADP+ <=> trans-2,3-Dehydroacyl-CoA + NADPH + H+ (R07162, EC 1.3.1.38). Catalysed by mitochondrial enoyl-[acyl-carrier protein] reductase / trans-2-enoyl-CoA reductase: MECR (104473218).
5. From the substrate of step 1: Butanoyl-CoA + Acetyl-CoA <=> 3-Oxohexanoyl-CoA. Reaction R01177 (ACAT2, ACAT1, ACAA2, HADHB, ACAA1), as in step 24 of reaction sequence 1.
6. 3-Oxohexanoyl-CoA <=> (S)-Hydroxyhexanoyl-CoA. Reaction R04748 (EHHADH, HADHA), as in step 23 of reaction sequence 1.
7. (S)-Hydroxyhexanoyl-CoA <=> trans-Hex-2-enoyl-CoA. Reaction R04749 (EHHADH, HADHA), as in step 22 of reaction sequence 1.
8. trans-Hex-2-enoyl-CoA <=> Hexanoyl-CoA. trans-Hex-2-enoyl-CoA + NADPH + H+ <=> Hexanoyl-CoA + NADP+ (R06985, EC 1.3.1.38). Catalysed by mitochondrial enoyl-[acyl-carrier protein] reductase / trans-2-enoyl-CoA reductase: MECR.
9. Hexanoyl-CoA + Acetyl-CoA <=> 3-Oxooctanoyl-CoA. Reaction R04747 (ACAA2, HADHB, ACAA1), as in step 20 of reaction sequence 1.
10. 3-Oxooctanoyl-CoA <=> (S)-3-Hydroxyoctanoyl-CoA. Reaction R04745 (EHHADH, HADHA), as in step 19 of reaction sequence 1.
11. (S)-3-Hydroxyoctanoyl-CoA <=> trans-Oct-2-enoyl-CoA. Reaction R04746 (EHHADH, HADHA), as in step 18 of reaction sequence 1.
12. trans-Oct-2-enoyl-CoA <=> Octanoyl-CoA. Octanoyl-CoA + NADP+ <=> trans-Oct-2-enoyl-CoA + NADPH + H+ (R03776, EC 1.3.1.38). Catalysed by mitochondrial enoyl-[acyl-carrier protein] reductase / trans-2-enoyl-CoA reductase: MECR.
13. Octanoyl-CoA + Acetyl-CoA <=> 3-Oxodecanoyl-CoA. Reaction R03778 (ACAA2, HADHB, ACAA1), as in step 16 of reaction sequence 1.
14. 3-Oxodecanoyl-CoA <=> (S)-Hydroxydecanoyl-CoA. Reaction R04743 (EHHADH, HADHA), as in step 15 of reaction sequence 1.
15. (S)-Hydroxydecanoyl-CoA <=> trans-Dec-2-enoyl-CoA. Reaction R04744 (EHHADH, HADHA), as in step 14 of reaction sequence 1.
16. trans-Dec-2-enoyl-CoA <=> Decanoyl-CoA. Decanoyl-CoA + NADP+ <=> trans-Dec-2-enoyl-CoA + NADPH + H+ (R04753, EC 1.3.1.38). Catalysed by mitochondrial enoyl-[acyl-carrier protein] reductase / trans-2-enoyl-CoA reductase: MECR.
17. Decanoyl-CoA + Acetyl-CoA <=> 3-Oxododecanoyl-CoA. Reaction R04742 (ACAA2, HADHB, ACAA1), as in step 12 of reaction sequence 1.
18. 3-Oxododecanoyl-CoA <=> (S)-3-Hydroxydodecanoyl-CoA. Reaction R04741 (EHHADH, HADHA), as in step 11 of reaction sequence 1.
19. (S)-3-Hydroxydodecanoyl-CoA <=> 2-trans-Dodecenoyl-CoA. Reaction R04170 (EHHADH, HADHA), as in step 10 of reaction sequence 1.
20. 2-trans-Dodecenoyl-CoA <=> Lauroyl-CoA. Lauroyl-CoA + NADP+ <=> 2-trans-Dodecenoyl-CoA + NADPH + H+ (R03856, EC 1.3.1.38). Catalysed by mitochondrial enoyl-[acyl-carrier protein] reductase / trans-2-enoyl-CoA reductase: MECR.
21. Lauroyl-CoA + Acetyl-CoA <=> 3-Oxotetradecanoyl-CoA. Reaction R03858 (ACAA2, HADHB, ACAA1), as in step 8 of reaction sequence 1.
22. 3-Oxotetradecanoyl-CoA <=> (S)-3-Hydroxytetradecanoyl-CoA. Reaction R04739 (EHHADH, HADHA), as in step 7 of reaction sequence 1.
23. (S)-3-Hydroxytetradecanoyl-CoA <=> trans-Tetradec-2-enoyl-CoA. Reaction R04740 (EHHADH, HADHA), as in step 6 of reaction sequence 1.
24. trans-Tetradec-2-enoyl-CoA <=> Tetradecanoyl-CoA. Tetradecanoyl-CoA + NADP+ <=> trans-Tetradec-2-enoyl-CoA + NADPH + H+ (R03989, EC 1.3.1.38). Catalysed by mitochondrial enoyl-[acyl-carrier protein] reductase / trans-2-enoyl-CoA reductase: MECR.
25. Tetradecanoyl-CoA + Acetyl-CoA <=> 3-Oxopalmitoyl-CoA. Reaction R03991 (ACAA2, HADHB, ACAA1), as in step 4 of reaction sequence 1.
26. 3-Oxopalmitoyl-CoA <=> (S)-3-Hydroxyhexadecanoyl-CoA. Reaction R04737 (EHHADH, HADHA), as in step 3 of reaction sequence 1.
27. (S)-3-Hydroxyhexadecanoyl-CoA <=> trans-Hexadec-2-enoyl-CoA. Reaction R04738 (EHHADH, HADHA), as in step 2 of reaction sequence 1.
28. trans-Hexadec-2-enoyl-CoA <=> Palmitoyl-CoA. Palmitoyl-CoA + NADP+ <=> trans-Hexadec-2-enoyl-CoA + NADPH + H+ (R01278, EC 1.3.1.38). Catalysed by mitochondrial enoyl-[acyl-carrier protein] reductase / trans-2-enoyl-CoA reductase: MECR.

[Reaction sequence 3]
1. Dolichyl phosphate <=> N-Acetyl-D-glucosaminyldiphosphodolichol. UDP-N-acetyl-alpha-D-glucosamine + Dolichyl phosphate <=> UMP + N-Acetyl-D-glucosaminyldiphosphodolichol (R05969, EC 2.7.8.15). Catalysed by UDP-N-acetylglucosamine--dolichyl-phosphate N-acetylglucosaminephosphotransferase: DPAGT1 (104486054).
2. N-Acetyl-D-glucosaminyldiphosphodolichol <=> N,N'-Chitobiosyldiphosphodolichol. UDP-N-acetyl-D-glucosamine + N-Acetyl-D-glucosaminyldiphosphodolichol <=> UDP + N,N'-Chitobiosyldiphosphodolichol (R05970, EC 2.4.1.141). Catalysed by beta-1,4-N-acetylglucosaminyltransferase: 104478893; beta-1,4-N-acetylglucosaminyltransferase: ALG14 (104480893).
3. N,N'-Chitobiosyldiphosphodolichol <=> (GlcNAc)2 (Man)1 (PP-Dol)1. GDP-D-mannose + N,N'-Chitobiosyldiphosphodolichol <=> GDP + G00003 (R05972, EC 2.4.1.142). Catalysed by beta-1,4-mannosyltransferase: ALG1 (104473584).
4. (GlcNAc)2 (Man)1 (PP-Dol)1 <=> (GlcNAc)2 (Man)2 (PP-Dol)1. GDP-D-mannose + G00003 <=> GDP + G00004 (R05973, EC 2.4.1.132). Catalysed by alpha-1,3/alpha-1,6-mannosyltransferase: ALG2 (104473388).
5. (GlcNAc)2 (Man)2 (PP-Dol)1 <=> (GlcNAc)2 (Man)3 (PP-Dol)1. GDP-D-mannose + G00004 <=> GDP + G00005 (R06238, EC 2.4.1.257). Catalysed by alpha-1,3/alpha-1,6-mannosyltransferase: ALG2.
6. (GlcNAc)2 (Man)3 (PP-Dol)1 <=> (GlcNAc)2 (Man)4 (PP-Dol)1. G00005 + GDP-D-mannose <=> G10526 + GDP (R06127, EC 2.4.1.131). Catalysed by alpha-1,2-mannosyltransferase: ALG11 (104478158).
7. (GlcNAc)2 (Man)4 (PP-Dol)1 <=> (GlcNAc)2 (Man)5 (PP-Dol)1. G10526 + GDP-D-mannose <=> G00006 + GDP (R06128, EC 2.4.1.131). Catalysed by alpha-1,2-mannosyltransferase: ALG11.
8. (GlcNAc)2 (Man)5 (PP-Dol)1 <=> (GlcNAc)2 (Man)6 (PP-Dol)1. Dolichyl phosphate D-mannose + G00006 <=> Dolichyl phosphate + G10595 (R06258, EC 2.4.1.258). Catalysed by alpha-1,3-mannosyltransferase: ALG3 (104473247).
9. (GlcNAc)2 (Man)6 (PP-Dol)1 <=> (GlcNAc)2 (Man)7 (PP-Dol)1. Dolichyl phosphate D-mannose + G10595 <=> Dolichyl phosphate + G10596 (R06259, EC 2.4.1.259). Catalysed by alpha-1,2-mannosyltransferase: ALG9 (104478585).
10. (GlcNAc)2 (Man)7 (PP-Dol)1 <=> (GlcNAc)2 (Man)8 (PP-Dol)1. Dolichyl phosphate D-mannose + G10596 <=> Dolichyl phosphate + G10597 (R06260, EC 2.4.1.260). Catalysed by alpha-1,6-mannosyltransferase: ALG12 (104482033).
11. (GlcNAc)2 (Man)8 (PP-Dol)1 <=> (GlcNAc)2 (Man)9 (PP-Dol)1. Dolichyl phosphate D-mannose + G10597 <=> Dolichyl phosphate + G00007 (R06261, EC 2.4.1.261). Catalysed by alpha-1,2-mannosyltransferase: ALG9.
12. From the substrate of step 1: Dolichyl phosphate <=> Dolichyl beta-D-glucosyl phosphate. UDP-glucose + Dolichyl phosphate <=> UDP + Dolichyl beta-D-glucosyl phosphate (R01005, EC 2.4.1.117). Catalysed by dolichyl-phosphate beta-glucosyltransferase: ALG5 (104486323).
13. Dolichyl beta-D-glucosyl phosphate + (GlcNAc)2 (Man)9 (PP-Dol)1 <=> (Glc)1 (GlcNAc)2 (Man)9 (PP-Dol)1. Dolichyl D-glucosyl phosphate + G00007 <=> Dolichyl phosphate + G10598 (R06262, EC 2.4.1.267). Catalysed by alpha-1,3-glucosyltransferase: ALG6 (104477562).
14. (Glc)1 (GlcNAc)2 (Man)9 (PP-Dol)1 <=> (Glc)2 (GlcNAc)2 (Man)9 (PP-Dol)1. Dolichyl D-glucosyl phosphate + G10598 <=> Dolichyl phosphate + G10599 (R06263, EC 2.4.1.265). Catalysed by alpha-1,3-glucosyltransferase: ALG8 (104482413).
15. (Glc)2 (GlcNAc)2 (Man)9 (PP-Dol)1 <=> (Glc)3 (GlcNAc)2 (Man)9 (PP-Dol)1. Dolichyl D-glucosyl phosphate + G10599 <=> Dolichyl phosphate + G00008 (R06264, EC 2.4.1.256). Catalysed by alpha-1,2-glucosyltransferase: ALG10 (104483206).

[Reaction sequence 4]
1. beta-D-Glucose 6-phosphate <=> D-Glucono-1,5-lactone 6-phosphate. beta-D-Glucose 6-phosphate + NADP+ <=> D-Glucono-1,5-lactone 6-phosphate + NADPH + H+ (R02736, EC 1.1.1.363, 1.1.1.49). Catalysed by hexose-6-phosphate dehydrogenase: H6PD (104480264).
2. D-Glucono-1,5-lactone 6-phosphate <=> 6-Phospho-D-gluconate. D-Glucono-1,5-lactone 6-phosphate + H2O <=> 6-Phospho-D-gluconate (R02035, EC 3.1.1.31). Catalysed by hexose-6-phosphate dehydrogenase: H6PD.
3. 6-Phospho-D-gluconate <=> D-Ribulose 5-phosphate. 6-Phospho-D-gluconate + NADP+ <=> D-Ribulose 5-phosphate + CO2 + NADPH + H+ (R01528, EC 1.1.1.44). Catalysed by 6-phosphogluconate dehydrogenase: PGD (104473463). Alternatively: 6-Phospho-D-gluconate + NAD+ <=> D-Ribulose 5-phosphate + CO2 + NADH + H+ (R10221, EC 1.1.1.343). Catalysed by 6-phosphogluconate dehydrogenase: PGD.
4. D-Ribulose 5-phosphate <=> D-Xylulose 5-phosphate (R01529, EC 5.1.3.1). Catalysed by ribulose-phosphate 3-epimerase: RPE (104480259).
5. From the product of step 3: D-Ribulose 5-phosphate <=> D-Ribose 5-phosphate. D-Ribose 5-phosphate <=> D-Ribulose 5-phosphate (R01056, EC 5.3.1.6). Catalysed by ribose 5-phosphate isomerase A: RPIA (104478325).
6. D-Ribose 5-phosphate + D-Xylulose 5-phosphate <=> Sedoheptulose 7-phosphate + D-Glyceraldehyde 3-phosphate. Sedoheptulose 7-phosphate + D-Glyceraldehyde 3-phosphate <=> D-Ribose 5-phosphate + D-Xylulose 5-phosphate (R01641, EC 2.2.1.1). Catalysed by transketolase: TKT (104482935).
7. Sedoheptulose 7-phosphate + D-Glyceraldehyde 3-phosphate <=> D-Erythrose 4-phosphate + D-Fructose 6-phosphate (R08575, EC 2.2.1.2). Catalysed by transaldolase: TALDO1 (104474876).
8. D-Erythrose 4-phosphate + D-Xylulose 5-phosphate <=> D-Fructose 6-phosphate + D-Glyceraldehyde 3-phosphate. D-Fructose 6-phosphate + D-Glyceraldehyde 3-phosphate <=> D-Erythrose 4-phosphate + D-Xylulose 5-phosphate (R01067, EC 2.2.1.1). Catalysed by transketolase: TKT.
9. D-Fructose 6-phosphate <=> alpha-D-Glucose 6-phosphate. alpha-D-Glucose 6-phosphate <=> D-Fructose 6-phosphate (R13199, EC 5.3.1.9). Catalysed by glucose-6-phosphate isomerase: GPI (104481030).
10. alpha-D-Glucose 6-phosphate <=> beta-D-Glucose 6-phosphate (R02739, EC 5.3.1.9). Catalysed by glucose-6-phosphate isomerase: GPI.

[Reaction sequence 5]
1. alpha-D-Glucose <=> alpha-D-Glucose 6-phosphate. ATP + alpha-D-Glucose <=> ADP + alpha-D-Glucose 6-phosphate (R01786, EC 2.7.1.1). Catalysed by hexokinase: HK1 (104474054), HKDC1 (104478710). Alternatively: alpha-D-Glucose + ADP <=> alpha-D-Glucose 6-phosphate + AMP (R09085, EC 2.7.1.147). Catalysed by ADP-dependent glucokinase: ADPGK (104480027).
2. alpha-D-Glucose 6-phosphate <=> D-Fructose 6-phosphate. Reaction R13199 (GPI), as in step 9 of reaction sequence 4.
3. D-Fructose 6-phosphate <=> D-Fructose 1,6-bisphosphate. ATP + D-Fructose 6-phosphate <=> ADP + D-Fructose 1,6-bisphosphate (R00756, EC 2.7.1.11). Catalysed by 6-phosphofructokinase 1: PFKP (104483778), PFKL (104486877).
4. D-Fructose 1,6-bisphosphate <=> Glycerone phosphate + D-Glyceraldehyde 3-phosphate (R01068, EC 4.1.2.13). Catalysed by fructose-bisphosphate aldolase, class I: ALDOB (104484123).
5. Glycerone phosphate <=> D-Glyceraldehyde 3-phosphate. D-Glyceraldehyde 3-phosphate <=> Glycerone phosphate (R01015, EC 5.3.1.1). Catalysed by triosephosphate isomerase (TIM): TPI1 (104481287).
6. D-Glyceraldehyde 3-phosphate <=> 3-Phospho-D-glyceroyl phosphate. D-Glyceraldehyde 3-phosphate + Orthophosphate + NAD+ <=> 3-Phospho-D-glyceroyl phosphate + NADH + H+ (R01061, EC 1.2.1.12). Catalysed by glyceraldehyde 3-phosphate dehydrogenase (phosphorylating): GAPDH (104485963).
7. 3-Phospho-D-glyceroyl phosphate <=> 3-Phospho-D-glycerate. ATP + 3-Phospho-D-glycerate <=> ADP + 3-Phospho-D-glyceroyl phosphate (R01512, EC 2.7.2.3). Catalysed by phosphoglycerate kinase: PGK1 (104478602).
8. 3-Phospho-D-glycerate <=> 2-Phospho-D-glycerate. 2-Phospho-D-glycerate <=> 3-Phospho-D-glycerate (R01518, EC 5.4.2.11). Catalysed by 2,3-bisphosphoglycerate-dependent phosphoglycerate mutase: PGAM1 (104487648); bisphosphoglycerate/phosphoglycerate mutase: BPGM (104480596).
9. 2-Phospho-D-glycerate <=> Phosphoenolpyruvate. 2-Phospho-D-glycerate <=> Phosphoenolpyruvate + H2O (R00658, EC 4.2.1.11). Catalysed by enolase 1/2/3: ENO1 (104474321), ENO2 (104476404); enolase 4: ENO4 (104474533).
10. Phosphoenolpyruvate <=> Pyruvate. ATP + Pyruvate <=> ADP + Phosphoenolpyruvate (R00200, EC 2.7.1.40). Catalysed by pyruvate kinase: PKM (104486155).

[Reaction sequence 6]
1. Oxaloacetate <=> Phosphoenolpyruvate. GTP + Oxaloacetate <=> GDP + Phosphoenolpyruvate + CO2 (R00431, EC 4.1.1.32). Catalysed by phosphoenolpyruvate carboxykinase (GTP): PCK1 (104480931). Alternatively: ITP + Oxaloacetate <=> IDP + Phosphoenolpyruvate + CO2 (R00726, EC 4.1.1.32). Catalysed by phosphoenolpyruvate carboxykinase (GTP): PCK1.
2. Phosphoenolpyruvate <=> 2-Phospho-D-glycerate. Reaction R00658 (ENO1, ENO2, ENO4), as in step 9 of reaction sequence 5.
3. 2-Phospho-D-glycerate <=> 3-Phospho-D-glycerate. Reaction R01518 (PGAM1, BPGM), as in step 8 of reaction sequence 5.
4. 3-Phospho-D-glycerate <=> 3-Phospho-D-glyceroyl phosphate. Reaction R01512 (PGK1), as in step 7 of reaction sequence 5.
5. 3-Phospho-D-glyceroyl phosphate <=> D-Glyceraldehyde 3-phosphate. Reaction R01061 (GAPDH), as in step 6 of reaction sequence 5.
6. D-Glyceraldehyde 3-phosphate <=> Glycerone phosphate. Reaction R01015 (TPI1), as in step 5 of reaction sequence 5.
7. Glycerone phosphate + D-Glyceraldehyde 3-phosphate <=> D-Fructose 1,6-bisphosphate. Reaction R01068 (ALDOB), as in step 4 of reaction sequence 5.
8. D-Fructose 1,6-bisphosphate <=> D-Fructose 6-phosphate. D-Fructose 1,6-bisphosphate + H2O <=> D-Fructose 6-phosphate + Orthophosphate (R00762, EC 3.1.3.11). Catalysed by fructose-1,6-bisphosphatase I: FBP2 (104481366), FBP1 (104481368).

[Reaction sequence 7]
1. AMP <=> IMP. AMP + H2O <=> IMP + Ammonia (R00181, EC 3.5.4.6). Catalysed by AMP deaminase: AMPD1 (104476093), AMPD2 (104483849).
2. IMP <=> Inosine. IMP + H2O <=> Inosine + Orthophosphate (R01126, EC 3.1.3.5). Catalysed by 5'-nucleotidase: NT5M (104482346), NT5C (104482919), 104483004, NT5C1A (104484213), NT5C2 (104485424), NT5C1B (104487331); 5'-nucleotidase: NT5E (104479310).
3. From the substrate of step 1: AMP <=> Adenosine. AMP + H2O <=> Adenosine + Orthophosphate (R00183, EC 3.1.3.5). Catalysed by 5'-nucleotidase: NT5M, NT5C, 104483004, NT5C1A, NT5C2, NT5C1B; 5'-nucleotidase: NT5E.
4. Adenosine <=> Inosine. Adenosine + H2O <=> Inosine + Ammonia (R01560, EC 3.5.4.4). Catalysed by adenosine deaminase: ADA (104486064); purine-nucleoside/S-methyl-5'-thioadenosine phosphorylase / adenosine deaminase: LACC1 (104481497); adenosine deaminase CECR1: ADA2 (104481789).
5. Inosine <=> Hypoxanthine. Inosine + Orthophosphate <=> Hypoxanthine + alpha-D-Ribose 1-phosphate (R01863, EC 2.4.2.1). Catalysed by purine-nucleoside phosphorylase: PNP (104475874); purine-nucleoside/S-methyl-5'-thioadenosine phosphorylase / adenosine deaminase: LACC1.
6. Hypoxanthine <=> Xanthine. Hypoxanthine + NAD+ + H2O <=> Xanthine + NADH + H+ (R01768, EC 1.17.1.4). Catalysed by xanthine dehydrogenase/oxidase: XDH (104481248). Alternatively: Hypoxanthine + Oxygen + H2O <=> Xanthine + Hydrogen peroxide (R01769, EC 1.17.3.2). Catalysed by xanthine dehydrogenase/oxidase: XDH.
7. Xanthine <=> Urate. Xanthine + NAD+ + H2O <=> Urate + NADH + H+ (R02103, EC 1.17.1.4). Catalysed by xanthine dehydrogenase/oxidase: XDH. Alternatively: Xanthine + H2O + Oxygen <=> Urate + Hydrogen peroxide (R02107, EC 1.17.3.2). Catalysed by xanthine dehydrogenase/oxidase: XDH.

[Reaction sequence 8]
1. ADP <=> dADP. dADP + Thioredoxin disulfide + H2O <=> Thioredoxin + ADP (R02017, EC 1.17.4.1). Catalysed by ribonucleoside-diphosphate reductase subunit M1: RRM1 (104480954); ribonucleoside-diphosphate reductase subunit M2: RRM2 (104474154), RRM2B (104476108).
2. dADP <=> dATP. ATP + dADP <=> ADP + dATP (R01137, EC 2.7.4.6). Catalysed by nucleoside-diphosphate kinase: 104473395, NME6 (104474230), NME2 (104474998), NME7 (104476346), NME3 (104481185).
3. New starting compound: GDP <=> dGDP. dGDP + Thioredoxin disulfide + H2O <=> GDP + Thioredoxin (R02019, EC 1.17.4.1). Catalysed by ribonucleoside-diphosphate reductase subunit M1: RRM1; ribonucleoside-diphosphate reductase subunit M2: RRM2, RRM2B.
4. dGDP <=> dGTP. ATP + dGDP <=> ADP + dGTP (R01857, EC 2.7.4.6). Catalysed by nucleoside-diphosphate kinase: 104473395, NME6, NME2, NME7, NME3.
5. New starting compound: CDP <=> dCDP. dCDP + Thioredoxin disulfide + H2O <=> Thioredoxin + CDP (R02024, EC 1.17.4.1). Catalysed by ribonucleoside-diphosphate reductase subunit M1: RRM1; ribonucleoside-diphosphate reductase subunit M2: RRM2, RRM2B.
6. dCDP <=> dCTP. ATP + dCDP <=> ADP + dCTP (R02326, EC 2.7.4.6). Catalysed by nucleoside-diphosphate kinase: 104473395, NME6, NME2, NME7, NME3.
7. New starting compound: UDP <=> dUDP. dUDP + Thioredoxin disulfide + H2O <=> Thioredoxin + UDP (R02018, EC 1.17.4.1). Catalysed by ribonucleoside-diphosphate reductase subunit M1: RRM1; ribonucleoside-diphosphate reductase subunit M2: RRM2, RRM2B.
8. dUDP <=> dUTP. ATP + dUDP <=> ADP + dUTP (R02331, EC 2.7.4.6). Catalysed by nucleoside-diphosphate kinase: 104473395, NME6, NME2, NME7, NME3.

[Reaction sequence 9]
1. (6Z,9Z,12Z,15Z,18Z,21Z)-Tetracosahexaenoyl-CoA => (2E,6Z,9Z,12Z,15Z,18Z,21Z)-Tetracosaheptaenoyl-CoA. (6Z,9Z,12Z,15Z,18Z,21Z)-Tetracosahexaenoyl-CoA + Oxygen <=> (2E,6Z,9Z,12Z,15Z,18Z,21Z)-Tetracosaheptaenoyl-CoA + Hydrogen peroxide (R07934, EC 1.3.3.6). Catalysed by acyl-CoA oxidase: ACOX3, ACOX1.
2. (2E,6Z,9Z,12Z,15Z,18Z,21Z)-Tetracosaheptaenoyl-CoA => (3R,6Z,9Z,12Z,15Z,18Z,21Z)-3-Hydroxytetracosahexaenoyl-CoA. (3R,6Z,9Z,12Z,15Z,18Z,21Z)-3-Hydroxytetracosahexaenoyl-CoA <=> (2E,6Z,9Z,12Z,15Z,18Z,21Z)-Tetracosaheptaenoyl-CoA + H2O (R07935, EC 4.2.1.119). Catalysed by (3R)-3-hydroxyacyl-CoA dehydrogenase / 3a,7a,12a-trihydroxy-5b-cholest-24-enoyl-CoA hydratase / enoyl-CoA hydratase 2: HSD17B4 (104480460).
3. (3R,6Z,9Z,12Z,15Z,18Z,21Z)-3-Hydroxytetracosahexaenoyl-CoA => (6Z,9Z,12Z,15Z,18Z,21Z)-3-Oxotetracosahexaenoyl-CoA. (3R,6Z,9Z,12Z,15Z,18Z,21Z)-3-Hydroxytetracosahexaenoyl-CoA + NAD+ <=> (6Z,9Z,12Z,15Z,18Z,21Z)-3-Oxotetracosahexaenoyl-CoA + NADH + H+ (R07936, EC 1.1.1.-). Catalysed by (3R)-3-hydroxyacyl-CoA dehydrogenase / 3a,7a,12a-trihydroxy-5b-cholest-24-enoyl-CoA hydratase / enoyl-CoA hydratase 2: HSD17B4.
4. (6Z,9Z,12Z,15Z,18Z,21Z)-3-Oxotetracosahexaenoyl-CoA => (4Z,7Z,10Z,13Z,16Z,19Z)-Docosahexaenoyl-CoA. (4Z,7Z,10Z,13Z,16Z,19Z)-Docosahexaenoyl-CoA + Acetyl-CoA <=> CoA + (6Z,9Z,12Z,15Z,18Z,21Z)-3-Oxotetracosahexaenoyl-CoA (R07937, EC 2.3.1.16, 2.3.1.176). Catalysed by acetyl-CoA acyltransferase 1: ACAA1; sterol carrier protein 2: SCP2 (104473793).
5. New starting compound: (6Z,9Z,12Z,15Z,18Z)-Tetracosapentaenoyl-CoA => (2E,6Z,9Z,12Z,15Z,18Z)-Tetracosahexaenoyl-CoA. (6Z,9Z,12Z,15Z,18Z)-Tetracosapentaenoyl-CoA + Oxygen <=> (2E,6Z,9Z,12Z,15Z,18Z)-Tetracosahexaenoyl-CoA + Hydrogen peroxide (R07950, EC 1.3.3.6). Catalysed by acyl-CoA oxidase: ACOX3, ACOX1.
6. (2E,6Z,9Z,12Z,15Z,18Z)-Tetracosahexaenoyl-CoA => (3R,6Z,9Z,12Z,15Z,18Z)-3-Hydroxytetracosapentaenoyl-CoA. (3R,6Z,9Z,12Z,15Z,18Z)-3-Hydroxytetracosapentaenoyl-CoA <=> (2E,6Z,9Z,12Z,15Z,18Z)-Tetracosahexaenoyl-CoA + H2O (R07951, EC 4.2.1.119). Catalysed by (3R)-3-hydroxyacyl-CoA dehydrogenase / 3a,7a,12a-trihydroxy-5b-cholest-24-enoyl-CoA hydratase / enoyl-CoA hydratase 2: HSD17B4.
7. (3R,6Z,9Z,12Z,15Z,18Z)-3-Hydroxytetracosapentaenoyl-CoA => (6Z,9Z,12Z,15Z,18Z)-3-Oxotetracosapentaenoyl-CoA. (3R,6Z,9Z,12Z,15Z,18Z)-3-Hydroxytetracosapentaenoyl-CoA + NAD+ <=> (6Z,9Z,12Z,15Z,18Z)-3-Oxotetracosapentaenoyl-CoA + NADH + H+ (R07952, EC 1.1.1.-). Catalysed by (3R)-3-hydroxyacyl-CoA dehydrogenase / 3a,7a,12a-trihydroxy-5b-cholest-24-enoyl-CoA hydratase / enoyl-CoA hydratase 2: HSD17B4.
8. (6Z,9Z,12Z,15Z,18Z)-3-Oxotetracosapentaenoyl-CoA => (4Z,7Z,10Z,13Z,16Z)-Docosapentaenoyl-CoA. (4Z,7Z,10Z,13Z,16Z)-Docosapentaenoyl-CoA + Acetyl-CoA <=> CoA + (6Z,9Z,12Z,15Z,18Z)-3-Oxotetracosapentaenoyl-CoA (R07953, EC 2.3.1.16, 2.3.1.176). Catalysed by acetyl-CoA acyltransferase 1: ACAA1; sterol carrier protein 2: SCP2.

Name of this pathway: Metabolic pathways - Chlamydotis macqueenii (Macqueen's bustard)
KEGG pathway cmac01100
Class: Pathway map
